Path2Models BMID000000142815: Vitamin B6 metabolism
Organism: Helicobacter pylori Rif1
3 reactions and 3 genes.
The model assigns no subsystems; reactions are grouped by the KEGG pathway of their KEGG reaction, so a group may be only a fragment of its pathway. Arrows are two-way because the pipeline did not curate directions.

1. NAD-dependent threonine 4-phosphate dehydrogenase, EC 1.1.1.262
   2 H(+) + NADH(2-) + (2S)-2-amino-3-oxo-4-(phosphonatooxy)butanoate <-> 4-(phosphonooxy)-L-threonine + NAD(+)  (intracellular)
   Genes: C695_08215
   KEGG R05681

2. O-Phospho-4-hydroxy-L-threonine phospho-lyase (adding water), EC 4.2.3.1
   H2O + 4-(phosphonooxy)-L-threonine <-> 4-hydroxy-L-threonine + phosphate  (intracellular)
   Genes: C695_00480
   KEGG R05086

3. pyridoxine 5'-phosphate synthase, EC 2.6.99.2
   H(+) + 2 H2O + pyridoxine 5'-phosphate(2-) + phosphate <-> 3-ammonio-2-oxopropyl phosphate(1-) + 1-deoxy-D-xylulose 5-phosphate(2-)  (intracellular)
   Genes: C695_08210
   KEGG R05838

Genes: C695_00480, C695_08215, C695_08210